Fructose and mannose metabolism in Bifidobacterium adolescentis ATCC 15703
Subsystem of AGORA2 Bifidobacterium adolescentis ATCC 15703, a genome-scale metabolic model of Bifidobacterium adolescentis ATCC 15703, version 2.01. It holds 10 reactions and 6 genes.

1. D-Fructose 1-Phosphate D-Glyceraldehyde-3-Phosphate-Lyase (FBA2), EC 4.1.2.13
   D-Fructose 1-phosphate ⇌ Dihydroxyacetone phosphate + D-Glyceraldehyde  (cytosol)
   Genes: 367928.17.peg.65
   Rhea 30854; KEGG R02568; MetaNetX MNXR99460

2. L-fuculose 1-phosphate aldolase (FCLPA), EC 4.1.2.17
   L-Fuculose 1-phosphate ⇌ Dihydroxyacetone phosphate + (S)-lactaldehyde  (cytosol)
   MetaNetX MNXR82812

3. L-fucose isomerase (FCI), EC 5.3.1.25
   L-fucose ⇌ L-fuculose  (cytosol)
   MetaNetX MNXR2192

4. L-fuculokinase (FCLK), EC 2.7.1.51
   ATP + L-fuculose → ADP + L-Fuculose 1-phosphate + H+  (cytosol)
   MetaNetX MNXR2193

5. mannitol-1-phosphate 5-dehydrogenase (M1PD), EC 1.1.1.17
   D-Mannitol 1-phosphate + NAD+ ⇌ D-Fructose 6-phosphate + H+ + NADH  (cytosol)
   MetaNetX MNXR83262

6. D-Fructose-6-phosphate D-erythrose-4-phosphate-lyase (F6PE4PL), EC 4.1.2.22
   D-Fructose 6-phosphate + phosphate → Acetyl phosphate + D-Erythrose 4-phosphate + H2O  (cytosol)
   Genes: 367928.17.peg.735
   MetaNetX MNXR84793

7. Alpha-galactosidase (EC 3.2.1.22) (MANA4)
   H2O + mannotriose (beta-1,4) ⇌ D-Galactose + Melibiose  (cytosol)
   Genes: 367928.17.peg.1637 or 367928.17.peg.1692
   MetaNetX MNXR79744

8. D-Sorbitol Dehydrogenase (D-Fructose Producing) (SBTD_D2), EC 1.1.1.14, 1.1.1.15
   NAD+ + D-glucitol → D-Fructose + H+ + NADH  (cytosol)
   Genes: 367928.17.peg.338
   KEGG R00875; MetaNetX MNXR104283

9. Hexokinase (D-Fructose:ATP) (HEX7), EC 2.7.1.1, 2.7.1.4
   ATP + D-Fructose → ADP + D-Fructose 6-phosphate + H+  (cytosol)
   KEGG R00867; MetaNetX MNXR100614

10. xylose isomerase (XYLI2), EC 5.3.1.5
   D-glucose ⇌ D-Fructose  (cytosol)
   Genes: 367928.17.peg.448
   MetaNetX MNXR93649

Genes: 367928.17.peg.735, 367928.17.peg.65, 367928.17.peg.1637, 367928.17.peg.1692, 367928.17.peg.338, 367928.17.peg.448